Starch and sucrose metabolism - Pectobacterium atrosepticum SCRI1043
KEGG pathway eca00500
Organism: Pectobacterium atrosepticum SCRI1043 (Prokaryotes > Bacteria > Enterobacteria > Pectobacterium)
Genes are placed on KEGG's reference pathway by orthology. The organism may not use every step.
Class: Metabolism > Carbohydrate metabolism

[Glycogen biosynthesis, glucose-1P => glycogen/starch (module M00854, complete in this genome)]
(1) D-Glucose 1-phosphate => UDP-glucose. UTP + D-Glucose 1-phosphate <=> Diphosphate + UDP-glucose (R00289, EC 2.7.7.9). Catalysed by UTP--glucose-1-phosphate uridylyltransferase: galF (ECA1443), galU (ECA2329).
(2) UDP-glucose => Amylose. Reaction R00292. No gene is listed for this step.
(3) From the substrate of step 1: D-Glucose 1-phosphate => ADP-glucose. ATP + D-Glucose 1-phosphate <=> Diphosphate + ADP-glucose (R00948, EC 2.7.7.27). Catalysed by glucose-1-phosphate adenylyltransferase: glgC (ECA4149).
(4) ADP-glucose => Amylose. ADP-glucose + Amylose <=> ADP + Amylose (R02421, EC 2.4.1.21). Catalysed by starch synthase: glgA (ECA4148).
(5) Amylose <=> Starch (R02110, EC 2.4.1.18). Catalysed by 1,4-alpha-glucan branching enzyme: glgB (ECA4151).

[Glycogen degradation, glycogen => glucose-6P (module M00855, complete in this genome)]
(1) Starch => D-Glucose 1-phosphate. Starch + Orthophosphate <=> Amylose + D-Glucose 1-phosphate (R02111, EC 2.4.1.1). Catalysed by glycogen phosphorylase: malP (ECA4136), glgP (ECA4147); 4-alpha-glucanotransferase: malQ (ECA4135); glycogen debranching enzyme: glgX (ECA4150).
(2) D-Glucose 1-phosphate <=> D-Glucose 6-phosphate (R08639, EC 5.4.2.2). Catalysed by phosphoglucomutase: pgm (ECA1336).

[Further reactions]
* D-Glucose 1-phosphate => CDP-glucose. CTP + D-Glucose 1-phosphate <=> Diphosphate + CDP-glucose (R00956, EC 2.7.7.33). Catalysed by glucose-1-phosphate cytidylyltransferase: rfbF (ECA1422).
* D-Glucose => D-Glucose 6-phosphate. ATP + D-Glucose <=> ADP + D-Glucose 6-phosphate (R00299, EC 2.7.1.2). Catalysed by glucokinase: glk (ECA1401).
* D-Glucose 6-phosphate <=> D-Fructose 6-phosphate (R00771, EC 5.3.1.9). Catalysed by glucose-6-phosphate isomerase: pgi (ECA3979).
* alpha,alpha'-Trehalose 6-phosphate => D-Glucose + D-Glucose 6-phosphate. H2O + alpha,alpha'-Trehalose 6-phosphate <=> D-Glucose + D-Glucose 6-phosphate (R00837, EC 3.2.1.122, 3.2.1.93). Catalysed by trehalose-6-phosphate hydrolase: treC (ECA3014); maltose-6'-phosphate glucosidase: ECA3226, aglB (ECA1847).
* alpha,alpha-Trehalose => alpha,alpha'-Trehalose 6-phosphate. alpha,alpha-Trehalose + Protein N(pi)-phospho-L-histidine <=> alpha,alpha'-Trehalose 6-phosphate + Protein histidine (R02780, EC 2.7.1.201). Catalysed by sugar PTS system EIIA component: crr (ECA0891); trehalose PTS system EIIBC or EIIBCA component: treB (ECA3013).
* Cellobiose => D-Glucose. Cellobiose + H2O <=> 2 D-Glucose (R00306, EC 3.2.1.21). Catalysed by beta-glucosidase: bglX (ECA2790); beta-glucosidase: celH (ECA3646).
* Cellobiose => 6-Phospho-beta-D-glucosyl-(1,4)-D-glucose. Protein N(pi)-phospho-L-histidine + Cellobiose <=> Protein histidine + 6-Phospho-beta-D-glucosyl-(1,4)-D-glucose (R11172, EC 2.7.1.205). Catalysed by cellobiose PTS system EIIA component: ECA4433, ECA2489, ECA3648, ECA3136; cellobiose PTS system EIIB component: ECA4409, ECA4435, ECA3645; cellobiose PTS system EIIC component: ECA4408, ECA4434, ECA2488, licC (ECA3647).
* 6-Phospho-beta-D-glucosyl-(1,4)-D-glucose => D-Glucose 6-phosphate + D-Glucose. 6-Phospho-beta-D-glucosyl-(1,4)-D-glucose + H2O <=> D-Glucose + D-Glucose 6-phosphate (R00839, EC 3.2.1.86). Catalysed by 6-phospho-beta-glucosidase: celH, bglA (ECA4432), ascB (ECA2166), arbB (ECA1871), ECA0662, ECA1451, bglH (ECA4387), ECA4407, ECA0859.
* Cellulose => Cellodextrin. Cellulose + H2O <=> Cellulose + Cellodextrin (R11307, EC 3.2.1.4). Catalysed by endoglucanase: celV (ECA1981).
* Cellodextrin => Cellobiose + D-Glucose. Cellodextrin + (n-2) H2O <=> (n-2) D-Glucose + Cellobiose (R02887, EC 3.2.1.21). Catalysed by beta-glucosidase: bglX; beta-glucosidase: celH.
* Cellodextrin <=> Cellobiose (R11308, EC 3.2.1.4). Catalysed by endoglucanase: celV.
* Maltose => D-Glucose. Maltose + H2O <=> 2 D-Glucose (R00028, EC 3.2.1.20). Catalysed by alpha-glucosidase: ECA1968.
* Maltose => Maltose 6'-phosphate. Protein N(pi)-phospho-L-histidine + Maltose <=> Protein histidine + Maltose 6'-phosphate (R04111, EC 2.7.1.208). Catalysed by alpha-glucoside PTS system EIICB component: aglA (ECA1848); sugar PTS system EIIA component: crr; maltose/glucose PTS system EIICB component: ECA3225.
* Maltose 6'-phosphate => D-Glucose + D-Glucose 6-phosphate. H2O + Maltose 6'-phosphate <=> D-Glucose + D-Glucose 6-phosphate (R00838, EC 3.2.1.122). Catalysed by maltose-6'-phosphate glucosidase: ECA3226, aglB.
* Maltose => D-Glucose + Amylose. Amylose + n D-Glucose <=> n Maltose (R05196, EC 2.4.1.25). Catalysed by 4-alpha-glucanotransferase: malQ.
* Dextrin => D-Glucose. Dextrin + H2O <=> D-Glucose + Dextrin (R01791, EC 3.2.1.10). Catalysed by oligo-1,6-glucosidase: palI (ECA1850).
* Sucrose => D-Glucose + D-Fructose. Sucrose + H2O <=> D-Fructose + D-Glucose (R00801, EC 3.2.1.10, 3.2.1.20, 3.2.1.26). Catalysed by oligo-1,6-glucosidase: palI; alpha-glucosidase: ECA1968; beta-fructofuranosidase: scrB (ECA0361).
* D-Fructose => D-Fructose 6-phosphate. ATP + D-Fructose <=> ADP + D-Fructose 6-phosphate (R00760, EC 2.7.1.4). Catalysed by fructokinase: scrK (ECA0364), ECA1107.
* Sucrose => Sucrose 6-phosphate. Sucrose + Protein N(pi)-phospho-L-histidine <=> Sucrose 6-phosphate + Protein histidine (R00811, EC 2.7.1.211). Catalysed by sucrose PTS system EIIBCA or EIIBC component: scrA (ECA0362).
* Sucrose 6-phosphate => D-Fructose + D-Glucose 6-phosphate. Sucrose 6-phosphate + H2O <=> D-Fructose + D-Glucose 6-phosphate (R03921, EC 3.2.1.26). Catalysed by beta-fructofuranosidase: scrB.
* Isomaltose => D-Glucose. Isomaltose + H2O <=> alpha-D-Glucose + D-Glucose (R01718, EC 3.2.1.10). Catalysed by oligo-1,6-glucosidase: palI.
* beta-D-Glucoside => D-Glucose. beta-D-Glucoside + H2O <=> D-Glucose + ROH (R03527, EC 3.2.1.21). Catalysed by beta-glucosidase: bglX; beta-glucosidase: celH.

[Modules complete in this genome]
* Glycogen degradation, glycogen => glucose-6P (M00855)
* Glycogen biosynthesis, glucose-1P => glycogen/starch (M00854)
